Methane metabolism in Klebsiella pneumoniae subsp pneumoniae DSM 30104
Subsystem of AGORA2 Klebsiella pneumoniae subsp pneumoniae DSM 30104, a genome-scale metabolic model of Klebsiella pneumoniae subsp pneumoniae DSM 30104, version 2.01. It holds 6 reactions and 9 genes.
Reactions are grouped by the subsystem they have in other AGORA2 strains.

1. 6-phospho-3-hexuloisomerase (6P3HXI), EC 5.3.1.27
   D-arabino-6-Phospho-hex-3-ulose ⇌ D-Fructose 6-phosphate  (cytoplasm)
   Genes: WP_004174773.1 or WP_002922139.1 or UUU_RS01985 or UUU_RS0114160 or WP_025862191.1 or WP_023302237.1

2. aldehyde dehydrogenase (formaldehyde, NAD) (ALDD1), EC 1.2.1.46
   formaldehyde + H2O + NAD+ → Formate + 2 H+ + NADH  (cytoplasm)

3. alpha,beta-Dihydroxyethyl-TPP:formaldehyde glycolaldehydetransferase (FALDGAT)
   alpha,beta-Dihydroxyethyl-ThDP + formaldehyde ⇌ glycerone + H+ + Thiamine diphosphate  (cytoplasm)
   Genes: WP_004147314.1

4. D-Xylulose-5-phosphate:formaldehyde glycolaldehydetransferase (X5PGAT)
   formaldehyde + D-xylulose 5-phosphate(2-) ⇌ glycerone + Glyceraldehyde 3-phosphate  (cytoplasm)
   Genes: WP_004147314.1

5. formaldehyde dehydrogenase (FALDH2), EC 1.1.1, 1.1.1.284
   hydroxymethylglutathione + NAD+ ⇌ S-formylglutathionate(1-) + H+ + NADH  (cytoplasm)
   Genes: UUU_RS0119625

6. S-(hydroxymethyl)glutathione:NADP+ oxidoreductase (SHMGTyOX), EC 1.1.1.284
   S-(hydroxymethyl)glutathione(1-) + NADP+ ⇌ S-formylglutathionate(1-) + H+ + NADPH  (cytoplasm)
   Genes: WP_004148024.1 or UUU_RS0119625

Genes: WP_004174773.1, WP_002922139.1, UUU_RS01985, UUU_RS0114160, WP_025862191.1, WP_023302237.1, WP_004147314.1, UUU_RS0119625, WP_004148024.1